Organism: Saccharomyces cerevisiae
Category: Metabolite Pathway / Metabolic

Summary
The biosynthesis of cardiolipin (CL) begins in the endoplasmic reticulum. Glycerone phosphate interacts with an NADPH resulting in the release of NADP and glycerol 3-phosphate. Glycerol 3-phosphate reacts with glycerol-3-phosphate O-acyltransferase resulting in the release of 1-acyl-sn-glycerol 3-phosphate (lysophosphatidic acid or LysoPA). The resulting compound reacts with an acyl-CoA via lysophosphatidate acyltransferase, resulting in the release of a phosphatidic acid (PA or 1,2-diacyl-sn-glycerol 3-phosphate). Phosphatidic acid is transported to the mitochondrial outer membrane. Once in, it gets transported into the mitochondrial inner membrane. The phosphatidic acid reacts with cytidine triphosphate through a phosphatidate cytidyltransferase resulting in the release of a CDP-diacylglycerol (CDP-DG). The resulting compound reacts with a glycerol 3-phosphate through a CDP-diacylglycerol-glycerol-3-phosphate 3-phosphatidyltransferase resulting in the release of cytidine monophosphate and phosphatidylglycerophosphate (PGP). PGP reacts with phosphatidylglycerophosphatase GEP4 resulting in the release of phosphatidylglycerol (PG). PG reacts with a CDP-DG through a cardiolipin synthase resulting in the release of CL and cytidine monophosphate. Cardiolipin remodelling begins with the removal of an acyl chain to form 1-monolysocardiolipin (1-MLCL) via the lipase Cld1p. This is followed by the enzyme Taz1p transferring an acyl chain from a phospholipid (e.g. phosphatidylcholine) to reform cardiolipin.

Proteins
Glycerol-3-phosphate O-acyltransferase 2 (GPT2, P36148); Glycerol-3-phosphate O-acyltransferase 1 (SCT1, P32784); acyl-CoA:lyso-phospholipid acyltransferase (ALE1, Q08548); Probable 1-acyl-sn-glycerol-3-phosphate acyltransferase (SLC1, P33333); Lipase 4 (TGL4, P36165); Lysophosphatidic acid:oleoyl-CoA acyltransferase 1 (LOA1, Q06508); Lipase 5 (TGL5, Q12043); CDP-diacylglycerol--glycerol-3-phosphate 3-phosphatidyltransferase (PGS1, P25578); Phosphatidate cytidylyltransferase, mitochondrial (TAM41, P53230); Phosphatidylglycerophosphatase GEP4, mitochondrial (GEP4, P38812); Protein UPS1, mitochondrial (UPS1, Q05776); Mitochondrial distribution and morphology protein 34 (MDM34, P53083); Phosphatidate cytidylyltransferase (CDS1, P38221); Mitochondrial distribution and morphology protein 35 (MDM35, O60200); Maintenance of mitochondrial morphology protein 1 (MMM1, P41800); Mitochondrial distribution and morphology protein 10 (MDM10, P18409); Mitochondrial distribution and morphology protein 12 (MDM12, Q92328); Cardiolipin synthase (CMP-forming) (CRD1, Q07560); lipase Cldp1 (CENPK1137D_3078, N1P9W4); transacylase Taz1p (CENPK1137D_1833, N1NWI7)

Metabolites
(2E)-Hexadecenoyl-CoA; 1-MLCL(0:0/16:0/16:0/16:0); 1-palmitoylglycerol 3-phosphate; 2-MLCL(16:0/16:0/16:0/0:0); CDP-DG(12:0/16:1(11Z)); CDP-DG(16:0/16:0); CL(12:0/16:1(11Z)/16:1(11Z)/22:1(11Z)); Coenzyme A; Cytidine monophosphate; Cytidine triphosphate; Glycerol 3-phosphate; Glycerone phosphate; Hydrogen Ion; NADP; NADPH; PA(12:0/16:1(11Z)); PG(16:0/16:0); PGP(16:0/16:0); Palmityl-CoA; Phosphate; Pyrophosphate; Water

Reactions
1. Hydrogen Ion + Glycerone phosphate + NADPH => NADP + Glycerol 3-phosphate
2. (2E)-Hexadecenoyl-CoA + Glycerol 3-phosphate => Coenzyme A + 1-palmitoylglycerol 3-phosphate; enzyme: Glycerol-3-phosphate O-acyltransferase (GPT2, SCT1)
3. Palmityl-CoA + 1-palmitoylglycerol 3-phosphate => Coenzyme A + PA(12:0/16:1(11Z)); enzyme: oleoyl-CoA: lysophosphatidate acyltransferase (LOA1, ALE1, TGL4, SLC1, TGL5)
4. Transport: PA(12:0/16:1(11Z)) [Mitochondrial Outer Membrane] => PA(12:0/16:1(11Z)) [Inner Membrane]; transporter: Ups1/Mdm35p heterodimer (UPS1, MDM35)
5. Transport: PA(12:0/16:1(11Z)) [Endoplasmic Reticulum] => PA(12:0/16:1(11Z)) [Mitochondrial Outer Membrane]; transporter: ERMES COMPLEX (MMM1, MDM12, MDM10, MDM34)
6. Cytidine triphosphate + Hydrogen Ion + PA(12:0/16:1(11Z)) => Pyrophosphate + CDP-DG(12:0/16:1(11Z)); enzyme: Phosphatidate cytidylyltransferase (CDS1, TAM41); EC 2.7.7.41
7. Glycerol 3-phosphate + CDP-DG(12:0/16:1(11Z)) => Cytidine monophosphate + PGP(16:0/16:0) + Hydrogen Ion; enzyme: CDP-diacylglycerol--glycerol-3-phosphate 3-phosphatidyltransferase (PGS1); EC 2.7.8.5
8. Water + PGP(16:0/16:0) => PG(16:0/16:0) + Phosphate; enzyme: Phosphatidylglycerophosphatase GEP4, mitochondrial (GEP4); EC 3.1.3.27
9. PG(16:0/16:0) + CDP-DG(16:0/16:0) => Cytidine monophosphate + Hydrogen Ion + CL(12:0/16:1(11Z)/16:1(11Z)/22:1(11Z)); enzyme: Cardiolipin synthase (CMP-forming) (CRD1); EC 2.7.8.41
10. CL(12:0/16:1(11Z)/16:1(11Z)/22:1(11Z)) => CL(12:0/16:1(11Z)/16:1(11Z)/22:1(11Z)) (the change is not specified)
11. CL(12:0/16:1(11Z)/16:1(11Z)/22:1(11Z)) => 1-MLCL(0:0/16:0/16:0/16:0); enzyme: lipase Cldp1 (CENPK1137D_3078)
12. 1-MLCL(0:0/16:0/16:0/16:0) => 2-MLCL(16:0/16:0/16:0/0:0)
13. 2-MLCL(16:0/16:0/16:0/0:0) => 2-MLCL(16:0/16:0/16:0/0:0) (the change is not specified)
14. 2-MLCL(16:0/16:0/16:0/0:0) => CL(12:0/16:1(11Z)/16:1(11Z)/22:1(11Z)); enzyme: transacylase Taz1p (CENPK1137D_1833)

References
PMID 8196651, PMID 7961476, PMID 15210723, PMID 7476212, PMID 8789261, PMID 9169874, PMID 11544256, PMID 8196765, PMID 24374639, PMID 7608137, PMID 1332308, PMID 8972579, PMID 8203164

Pathway: Cardiolipin Biosynthesis CL(12:0/16:1(11Z)/16:1(11Z)/22:1(11Z)) (SMP0006499, PW007297)